One subsystem of AGORA2 Streptococcus sanguinis SK150, a genome-scale metabolic model of Streptococcus sanguinis SK150, version 2.01: 4 reactions and 8 genes.

1. Retinol Dehydrogenase (All-Trans), EC 1.1.1.1, 1.1.1.105
   NAD+ + All-trans-Retinol <-> H+ + NADH + All-trans-Retinal  (cytosol)
   Genes: WP_002896393.1 or HMPREF9383_RS09945 or HMPREF9383_RS08050 or HMPREF9383_RS01680 or HMPREF9383_RS03635
   Rhea 21287; KEGG R02124; MetaNetX MNXR103439

2. Retinol Isomerase (11-Cis), EC 5.2.1.7
   All-trans-Retinol <-> 11-cis-retinol  (cytosol)
   Genes: tpiA
   MetaNetX MNXR104002

3. Long-Chain-Alcohol O-Fatty-Acyltransferase, EC 2.3.1.75, 2.3.1.76, 2.3.1.135
   Palmitoyl-CoA (n-C16:0CoA) + 11-cis-retinol <-> 11-Cis-Retinyl-Palmitate + CoA  (cytosol)
   Genes: WP_002909705.1 or HMPREF9383_RS04960
   KEGG R08381

4. Acyl-CoA:retinol O-acyltransferase
   Acyl coenzyme A + All-trans-Retinol <-> Retinyl Ester + CoA + H+  (cytosol)
   Genes: WP_002909705.1 or HMPREF9383_RS04960

Subsystem: Vitamin A metabolism